# De Novo Triacylglycerol Biosynthesis TG(15:0/20:1(11Z)/22:2(13Z,16Z)) (SMP0089007, PW090026)

Organism: Rattus norvegicus
Category: Metabolic

## Summary
A triglyceride (TG, triacylglycerol, TAG, or triacylglyceride) is an ester derived from glycerol and three fatty acids. Triglycerides are the main constituents of body fat in humans and other animals, as well as vegetable fat. They are also present in the blood to enable the bidirectional transference of adipose fat and blood glucose from the liver, and are a major component of human skin oils (Wikipedia). De novo biosynthesis of triglycerides is also known as the phosphatidic acid pathway, and it is mainly associated with the liver and adipose tissue. All membrane-localized enzymes are coloured dark green in the image. First, dihydroxyacetone phosphate (or glycerone phosphate) from glycolysis is used by the cytosolic enzyme glycerol-3-phosphate dehydrogenase [NAD(+)] to synthesize sn-glycerol 3-phosphate. Second, the mitochondrial outer membrane enzyme glycerol-3-phosphate acyltransferase esterifies an acyl-group to the sn-1 position of sn-glycerol 3-phosphate to form 1-acyl-sn-glycerol 3-phosphate (lysophosphatidic acid or LPA). The next three steps are localized to the endoplasmic reticulum membrane. The enzyme 1-acyl-sn-glycerol-3-phosphate acyltransferase converts LPA into phosphatidic acid (1,2-diacyl-sn-glycerol 3-phosphate) by esterifying an acyl-group to the sn-2 position of the glycerol backbone. Next, magnesium-dependent phosphatidate phosphatase catalyzes the conversion of phosphatidic acid into diacylglycerol. Last, the enzyme diacylglycerol O-acyltransferase synthesizes triacylglycerol from diacylglycerol and a fatty acyl-CoA.

## Proteins
Glycerol-3-phosphate dehydrogenase [NAD(+)] (Gpd1l, D3ZAP9); Glycerol-3-phosphate acyltransferase 2, mitochondrial (Gpat2, D3ZI76); 1-acylglycerol-3-phosphate O-acyltransferase 1; Lipin 2; Diacylglycerol O-acyltransferase 1 (Dgat1, Q9ERM3)

## Metabolites
Coenzyme A; DG(15:0/20:1(11Z)/0:0); Dihydroxyacetone phosphate; Docosadienoyl-CoA; Glycerol 3-phosphate; Gondoyl-CoA; Hydrogen Ion; LPA(15:0/0:0); NAD; NADH; PA(15:0/20:1(11Z)); Pentadecanoyl-CoA; Phosphate; TG(15:0/20:1(11Z)/22:2(13Z,16Z)); Water

## Reactions and transport
1. NADH + Dihydroxyacetone phosphate + Hydrogen Ion => NAD + Glycerol 3-phosphate; catalysed by Glycerol-3-phosphate dehydrogenase [NAD(+)], cytoplasmic (Gpd1l)
2. Pentadecanoyl-CoA + Glycerol 3-phosphate => Coenzyme A + LPA(15:0/0:0); catalysed by Glycerol-3-phosphate acyltransferase 2, mitochondrial (Gpat2)
3. Transport: LPA(15:0/0:0) [Mitochondrial Outer Membrane] => LPA(15:0/0:0) [Endoplasmic Reticulum Membrane]
4. Gondoyl-CoA + LPA(15:0/0:0) => Coenzyme A + PA(15:0/20:1(11Z)); catalysed by 1-acylglycerol-3-phosphate O-acyltransferase 1
5. Water + PA(15:0/20:1(11Z)) => DG(15:0/20:1(11Z)/0:0) + Phosphate; catalysed by Lipin 2
6. DG(15:0/20:1(11Z)/0:0) + Docosadienoyl-CoA => Coenzyme A + TG(15:0/20:1(11Z)/22:2(13Z,16Z)); catalysed by Diacylglycerol O-acyltransferase (Dgat1)

## Linked pathways
Glycolysis via Dihydroxyacetone phosphate